ModelinRefCondition_fadh2_c (bgoli/cbmpy-dev): Oxidative Phosphorylation
Organism: an organism or community that the file does not name
16 reactions.
The model file names no subsystems; reactions are grouped by the subsystem or pathway that their identifiers have in BiGG, VMH, KEGG or MetaCyc, so a group may be only a fragment of its pathway.

reaction | equation | compartment | EC | gene rule | PMID
ATPS4rpp: ATP synthase (four protons for one ATP) (periplasm) | 3 ADP [cytosol] + 3 Phosphate [cytosol] + 14 H+ [periplasm] -> 3 ATP [cytosol] + 11 H+ [cytosol] + 3 H2O [cytosol] | several | 3.6.3.14 | - | -
NDH1_1u: NAD(P)H dehydrogenase (plastoquinone-8 & 3 protons) (tilacoide) | 4 H+ [cytosol] + NADPH [cytosol] + Plastoquinone [thylakoid lumen] -> NADP+ [cytosol] + 3 H+ [thylakoid lumen] + Plastoquinol [thylakoid lumen] | several | - | - | -
NADTRHD: NAD transhydrogenase | NAD+ + NADPH -> NADH + NADP+ | cytosol | 1.6.1.1, 1.6.1.2, 1.6.1.3 | - | -
TRDR: thioredoxin reductase (NADPH) | H+ + NADPH + Oxidized thioredoxin -> NADP+ + Reduced thioredoxin | cytosol | 1.6.4.5, 1.8.1.9 | - | -
NDH1_2u: NAD(P)H dehydrogenase (plastoquinone-8 & 3 protons) (tilacoide) | 4 H+ [cytosol] + NADH [cytosol] + Plastoquinone [thylakoid lumen] -> NAD+ [cytosol] + 3 H+ [thylakoid lumen] + Plastoquinol [thylakoid lumen] | several | - | - | -
SUCD4: Succinate dehyrdogenase | Ubiquinone-8 [cytosol] + FADH2 [extracellular space] <-> Ubiquinol-8 [cytosol] + FAD [cytosol] | several | - | - | -
ATPSu: ATP synthetase(u) | 3 ADP [cytosol] + 3 Phosphate [cytosol] + 14 H+ [thylakoid lumen] -> 3 ATP [cytosol] + 11 H+ [cytosol] + 3 H2O [cytosol] | several | - | - | -
NDH2_syn: NADH dehydrogenase 2 (plastoquinone-8) (tilacoide) | H+ [cytosol] + NADH [cytosol] + Plastoquinone [thylakoid lumen] -> NAD+ [cytosol] + Plastoquinol [thylakoid lumen] | several | - | - | -
NADH5: NADH dehydrogenase (ubiquinone-8 ) | H+ + NADH + Ubiquinone-8 -> NAD+ + Ubiquinol-8 | cytosol | - | - | -
NDH1_1p: NAD(P)H dehydrogenase (plastoquinone-8 & 3 protons) (periplasm) | 4 H+ [cytosol] + NADPH [cytosol] + Plastoquinone [periplasm] -> NADP+ [cytosol] + 3 H+ [periplasm] + Plastoquinol [periplasm] | several | - | - | -
CBFC2pp: cytochrome b6/f complex periplasm | 2 H+ [cytosol] + Plastoquinol [periplasm] + 2 Ferricytochrome c6 [periplasm] -> 4 H+ [periplasm] + Plastoquinone [periplasm] + 2 Ferrocytochrome c6 [periplasm] | several | - | - | -
CYO1bpp_syn: cytochrome c oxidase, synechocystis (2 protons) | 4 H+ [cytosol] + 2 Ferrocytochrome c6 [periplasm] + 0.5 O2 [periplasm] -> 2 H+ [periplasm] + 2 Ferricytochrome c6 [periplasm] + H2O [periplasm] | several | - | - | -
NDH1_2p: NAD(P)H dehydrogenase (plastoquinone-8 & 3 protons) (periplasm) | 4 H+ [cytosol] + NADH [cytosol] + Plastoquinone [periplasm] -> NAD+ [cytosol] + 3 H+ [periplasm] + Plastoquinol [periplasm] | several | - | - | -
CYTBDpp: cytochrome oxidase bd (plastocianine-8_ 2 protons) (periplasm) | Plastoquinol + 0.5 O2 -> Plastoquinone + H2O | periplasm | - | - | -
CBFCpp: cytochrome b6/f complex periplasm | 2 H+ [cytosol] + 2 Plastocyanin(Cu2+) [periplasm] + Plastoquinol [periplasm] -> 4 H+ [periplasm] + 2 Plastocyanin(Cu+) [periplasm] + Plastoquinone [periplasm] | several | - | - | -
CYO1b2pp_syn: cytochrome c oxidase, synechocystis (2 protons periplasm) | 4 H+ [cytosol] + 2 Plastocyanin(Cu+) [periplasm] + 0.5 O2 [periplasm] -> 2 H+ [periplasm] + 2 Plastocyanin(Cu2+) [periplasm] + H2O [periplasm] | several | - | - | -